Nicotinate and nicotinamide metabolism in an organism or community that the file does not name
Subsystem of SRR9220250.asm1 (Gibbons-Lab/2021_microbiome_course_data), a genome-scale metabolic model of an organism or community that the file does not name. It holds 3 reactions and 2 genes.
The model file names no subsystems; reactions are grouped by the subsystem or pathway that their identifiers have in BiGG, VMH, KEGG or MetaCyc, so a group may be only a fragment of its pathway.

1. L-aspartate oxidase (ASPO2), EC 1.4.1.21
   L-Aspartate + Nicotinamide adenine dinucleotide -> 2 H+ + Iminoaspartate + Nicotinamide adenine dinucleotide - reduced  (cytosol)
   Genes: k141_81_11

2. L-aspartate oxidase (ASPO2y), EC 1.4.1.21
   L-Aspartate + Nicotinamide adenine dinucleotide phosphate -> 2 H+ + Iminoaspartate + Nicotinamide adenine dinucleotide phosphate - reduced  (cytosol)
   Genes: k141_81_11

3. NAPRTase (rev) (NAPRT), EC 2.4.2.11
   H+ + Nicotinate + 5-Phospho-alpha-D-ribose 1-diphosphate <-> Nicotinate D-ribonucleotide + Diphosphate  (cytosol)
   Genes: k141_80_57

Genes: k141_81_11, k141_80_57